1321939.6 (emmamglass/PATHGENN): Thiamine metabolism
Organism: Helicobacter pylori UM037
10 reactions and 10 genes.
The model file names no subsystems; reactions are grouped by the subsystem or pathway that their identifiers have in BiGG, VMH, KEGG or MetaCyc, so a group may be only a fragment of its pathway.
The model names genes by KEGG entries, such as hpyi:K750_04720. These are probably homologs, not this organism's own genes.

- Toxopyrimidine + ATP ⇌ ADP + H+ + 4-Amino-5-phosphomethyl-2-methylpyrimidine in the cytosol. Hydroxymethylpyrimidine Kinase (Phosphorylating) (EC 2.7.1.49), encoded by hpyi:K750_04720.
- 4-Amino-5-phosphomethyl-2-methylpyrimidine + ATP ⇌ 4-Amino-2-methyl-5-diphosphomethylpyrimidine + ADP in the cytosol. Hydroxymethylpyrimidine Phosphokinase (EC 2.7.4.7), encoded by hpyi:K750_04720.
- 4-Methyl-5--2-phosphoethyl-thiazole + H+ + 4-Amino-2-methyl-5-diphosphomethylpyrimidine ⇌ PPi + Thiamine phosphate in the cytosol. Tmp-Ppase (EC 2.5.1.3), encoded by hpyi:K750_04725.
- Thiamine phosphate + ATP → TPP + ADP in the cytosol. ATP:thiamin-phosphate phosphotransferase (EC 2.7.4.16), encoded by vpr:Vpar_1042.
- H2O + TPP ⇌ Phosphate + H+ + Thiamine phosphate in the cytosol. Thiamin Diphosphate Phosphohydrolase (EC 3.6.1.15), encoded by far:ABE41_002295 or psuu:Psuf_007680.
- H2O + Thiamine phosphate → Thiamin + Phosphate + H+ in the cytosol. Rxnqt-4191.D (EC 3.1.3.-, 3.1.3.100, 3.1.3.2), encoded by far:ABE41_002295 or psuu:Psuf_007680.
- ATP + Thiamin ⇌ AMP + TPP + H+ in the cytosol. Thiamine Pyrophosphokinase (EC 2.7.6.2), encoded by hpm:HPSJM_06470 or hpyi:K750_02050.
- Pyruvate + H+ + Glyceraldehyde3-phosphate → 1-deoxy-D-xylulose5-phosphate + CO2 in the cytosol. 1-Deoxy-D-Xylulose-5-Phosphate Synthase (EC 2.2.1.7), encoded by hpyi:K750_10010.
- 4-Methyl-5--2-hydroxyethyl-thiazole + Toxopyrimidine → H2O + Thiamin in the cytosol. Thiamin Hydrolase (EC 3.5.99.2), encoded by hpyi:K750_02030.
- ATP + 4-Methyl-5--2-hydroxyethyl-thiazole ⇌ ADP + H+ + 4-Methyl-5--2-phosphoethyl-thiazole in the cytosol. Hydroxyethylthiazole Kinase (EC 2.7.1.50), encoded by hpyi:K750_04715.